# Thiamine metabolism - Hymenobacter sp. APR13
KEGG pathway hym00730
Organism: Hymenobacter sp. APR13 (Prokaryotes > Bacteria > Bacteroidota > Hymenobacter)
Derived from the reference map by orthology, which does not show that the pathway is active here.
Class: Metabolism > Metabolism of cofactors and vitamins

Reactions
- Thiamin monophosphate => Thiamin diphosphate. ATP + Thiamin monophosphate <=> ADP + Thiamin diphosphate (R00617, EC 2.7.4.16). Catalysed by thiamine-monophosphate kinase: N008_15305.
- Thiamin monophosphate => Thiamine. Thiamin monophosphate + H2O <=> Thiamine + Orthophosphate (R02135, EC 3.1.3.100). Catalysed by ribosome biogenesis GTPase / thiamine phosphate phosphatase: N008_19305.
- Thiamin diphosphate => Thiamin monophosphate. Thiamin diphosphate + H2O <=> Thiamin monophosphate + Orthophosphate (R00615, EC 3.6.1.-). Catalysed by ribosome biogenesis GTPase / thiamine phosphate phosphatase: N008_19305.
- Thiamin diphosphate => Thiamin triphosphate. Thiamin diphosphate + ADP <=> Thiamin triphosphate + AMP (R11319, EC 2.7.4.3). Catalysed by adenylate kinase: N008_03860.
- D-Glyceraldehyde 3-phosphate + Pyruvate => 1-Deoxy-D-xylulose 5-phosphate. Pyruvate + D-Glyceraldehyde 3-phosphate <=> 1-Deoxy-D-xylulose 5-phosphate + CO2 (R05636, EC 2.2.1.7). Catalysed by 1-deoxy-D-xylulose-5-phosphate synthase: N008_05710.
- [Enzyme]-cysteine + L-Cysteine => [Enzyme]-S-sulfanylcysteine. [Enzyme]-cysteine + L-Cysteine <=> [Enzyme]-S-sulfanylcysteine + L-Alanine (R07460, EC 2.8.1.7). Catalysed by cysteine desulfurase: N008_06100, N008_15190.
